De Novo Triacylglycerol Biosynthesis TG(a-21:0/18:0/i-24:0) (SMP0110506, PW111549)

Organism: Bos taurus
Category: Metabolic

Summary:
A triglyceride (TG, triacylglycerol, TAG, or triacylglyceride) is an ester derived from glycerol and three fatty acids. Triglycerides are the main constituents of body fat in humans and other animals, as well as vegetable fat. They are also present in the blood to enable the bidirectional transference of adipose fat and blood glucose from the liver, and are a major component of human skin oils (Wikipedia). De novo biosynthesis of triglycerides is also known as the phosphatidic acid pathway, and it is mainly associated with the liver and adipose tissue. All membrane-localized enzymes are coloured dark green in the image. First, dihydroxyacetone phosphate (or glycerone phosphate) from glycolysis is used by the cytosolic enzyme glycerol-3-phosphate dehydrogenase [NAD(+)] to synthesize sn-glycerol 3-phosphate. Second, the mitochondrial outer membrane enzyme glycerol-3-phosphate acyltransferase esterifies an acyl-group to the sn-1 position of sn-glycerol 3-phosphate to form 1-acyl-sn-glycerol 3-phosphate (lysophosphatidic acid or LPA). The next three steps are localized to the endoplasmic reticulum membrane. The enzyme 1-acyl-sn-glycerol-3-phosphate acyltransferase converts LPA into phosphatidic acid (1,2-diacyl-sn-glycerol 3-phosphate) by esterifying an acyl-group to the sn-2 position of the glycerol backbone. Next, magnesium-dependent phosphatidate phosphatase catalyzes the conversion of phosphatidic acid into diacylglycerol. Last, the enzyme diacylglycerol O-acyltransferase synthesizes triacylglycerol from diacylglycerol and a fatty acyl-CoA.

Reactions and transport:
1. NADH + Dihydroxyacetone phosphate + Hydrogen Ion => NAD + Glycerol 3-phosphate; catalyst: Glycerol-3-phosphate dehydrogenase [NAD(+)], cytoplasmic (GPD1)
2. Anteisoheneicosanoyl-CoA + Glycerol 3-phosphate => Coenzyme A + LPA(a-21:0/0:0); catalyst: Dihydroxyacetone phosphate acyltransferase (GNPAT)
3. Transport: LPA(a-21:0/0:0) [Mitochondrial Outer Membrane] => LPA(a-21:0/0:0) [Endoplasmic Reticulum Membrane]
4. Stearoyl-CoA + LPA(a-21:0/0:0) => Coenzyme A + PA(a-21:0/18:0); catalyst: 1-acyl-sn-glycerol-3-phosphate acyltransferase alpha (AGPAT1)
5. Water + PA(a-21:0/18:0) => DG(a-21:0/18:0/0:0) + Phosphate; catalyst: Lipin 1 (LPIN1)
6. Isotetracosanoyl-CoA + DG(a-21:0/18:0/0:0) => Coenzyme A + TG(a-21:0/18:0/i-24:0); catalyst: Diacylglycerol O-acyltransferase 1 (DGAT1)

Linked pathways:
Glycolysis via Dihydroxyacetone phosphate

Proteins:
Glycerol-3-phosphate dehydrogenase [NAD(+)], cytoplasmic (GPD1, Q5EA88); Dihydroxyacetone phosphate acyltransferase (GNPAT, A4IF87); Lipin 1 (LPIN1, E1BPE8); Diacylglycerol O-acyltransferase 1 (DGAT1, Q8MK44); 1-acyl-sn-glycerol-3-phosphate acyltransferase alpha (AGPAT1, Q95JH2)

Metabolites:
Anteisoheneicosanoyl-CoA; Coenzyme A; DG(a-21:0/18:0/0:0); Dihydroxyacetone phosphate; Glycerol 3-phosphate; Hydrogen Ion; Isotetracosanoyl-CoA; LPA(a-21:0/0:0); NAD; NADH; PA(a-21:0/18:0); Phosphate; Stearoyl-CoA; TG(a-21:0/18:0/i-24:0); Water